One subsystem of 1262779.0 (lanl/friendlyNets), a genome-scale metabolic model of Clostridium sp. CAG:217: 4 reactions and 2 genes.
The model file names no subsystems; reactions are grouped by the subsystem or pathway that their identifiers have in BiGG, VMH, KEGG or MetaCyc, so a group may be only a fragment of its pathway.

1. Propanoyl-CoA:carbon-dioxide ligase (ADP-forming), EC 6.4.1.3
   Propionyl-CoA + ATP + H2CO3 => D-methylmalonyl-CoA + ADP + Phosphate + H+  (cytosol)
   Genes: CDB51137.1

2. L-Isoleucine:2-oxoglutarate aminotransferase, EC 2.6.1.42
   L-Isoleucine + 2-Oxoglutarate <=> 3MOP + L-Glutamate  (cytosol)
   Genes: CDB51422.1

3. L-Valine:2-oxoglutarate aminotransferase, EC 2.6.1.42, 2.6.1.6
   L-Valine + 2-Oxoglutarate <=> L-Glutamate + 3-Methyl-2-oxobutanoate  (cytosol)
   Genes: CDB51422.1

4. L-Leucine:2-oxoglutarate aminotransferase, EC 2.6.1.42, 2.6.1.6, 2.6.1.67
   2-Oxoglutarate + L-Leucine <=> 4MOP + L-Glutamate  (cytosol)
   Genes: CDB51422.1

Subsystem: Valine, leucine and isoleucine degradation